Purine synthesis in Streptococcus pyogenes M1 GAS
Subsystem of AGORA2 Streptococcus pyogenes M1 GAS, a genome-scale metabolic model of Streptococcus pyogenes M1 GAS, version 2.01. It holds 9 reactions and 9 genes.

1. adenylsuccinate lyase (ADSL1r), EC 4.3.2.2
   N6-(1,2-Dicarboxyethyl)-AMP <-> AMP + Fumarate  (cytosol)
   Genes: SPy_0036

2. adenylosuccinate lyase (ADSL2r), EC 4.3.2.2
   (S)-2-[5-Amino-1-(5-phospho-D-ribosyl)imidazole-4-carboxamido]succinate <-> 5-Amino-1-(5-Phospho-D-ribosyl)imidazole-4-carboxamide + Fumarate  (cytosol)
   Genes: SPy_0036

3. Glutamine Phosphoribosyldiphosphate Amidotransferase (GLUPRT), EC 2.4.2.14
   L-glutamine + Water + 5-Phospho-alpha-D-ribose 1-diphosphate -> L-glutamate + Diphosphate + 5-Phospho-beta-D-ribosylamine  (cytosol)
   Genes: SPy_0026

4. phosphoribosylglycinamide synthetase (PRAGS), EC 6.3.4.13
   ATP + Glycine + 5-Phospho-beta-D-ribosylamine -> ADP + N1-(5-Phospho-D-ribosyl)glycinamide + proton + hydrogenphosphate  (cytosol)
   Genes: SPy_0032

5. phosphoribosylglycinamide formyltransferase, irreversible (GARFTi), EC 2.1.2.2
   10-Formyltetrahydrofolate + N1-(5-Phospho-D-ribosyl)glycinamide -> N2-Formyl-N1-(5-phospho-D-ribosyl)glycinamide + proton + 5,6,7,8-Tetrahydrofolate  (cytosol)
   Genes: SPy_0028

6. Phosphoribosylformylglycinamidine Synthase (PRFGS), EC 6.3.5.3
   ATP + N2-Formyl-N1-(5-phospho-D-ribosyl)glycinamide + L-glutamine + Water -> ADP + 2-(Formamido)-N1-(5-phospho-D-ribosyl)acetamidine + L-glutamate + proton + hydrogenphosphate  (cytosol)
   Genes: unknown gene and SPy_0025 and SPy_0025

7. phosphoribosylaminoimidazole synthase (PRAIS), EC 6.3.3.1
   ATP + 2-(Formamido)-N1-(5-phospho-D-ribosyl)acetamidine -> ADP + 5-amino-1-(5-phospho-D-ribosyl)imidazole + 2 proton + hydrogenphosphate  (cytosol)
   Genes: SPy_0027

8. Phosphoribosylaminoimidazole carboxylase (AIRC4), EC 4.1.1.21
   5-amino-1-(5-phospho-D-ribosyl)imidazole + ATP + Bicarbonate -> 5-amino-1-(5-phospho-D-ribosyl)imidazole-4-carboxylate + ADP + proton + hydrogenphosphate  (cytosol)
   Genes: SPy_0033 and SPy_0034

9. phosphoribosylaminoimidazolesuccinocarboxamide synthase (PRASCSi), EC 6.3.2.6
   5-amino-1-(5-phospho-D-ribosyl)imidazole-4-carboxylate + L-aspartate + ATP -> (S)-2-[5-Amino-1-(5-phospho-D-ribosyl)imidazole-4-carboxamido]succinate + ADP + proton + hydrogenphosphate  (cytosol)
   Genes: SPy_0024